The Consensus Genome-Scale Metabolic Model of Yeast (hongzhonglu/digital_cell_course): Pantothenate and coa biosynthesis
Organism: Saccharomyces cerevisiae S288C
9 reactions and 10 genes.

reaction | equation | compartment | EC | gene rule | PMID
r_0019: 2-dehydropantoate 2-reductase | 2-dehydropantoate + H+ + NADPH -> (R)-pantoate + NADP(+) | cytoplasm | 1.1.1.169 | PAN5 [YHR063C] | -
r_0843: pantothenate synthase | (R)-pantoate + ATP + beta-alanine -> (R)-pantothenate + AMP + diphosphate + H+ | cytoplasm | 6.3.2.1 | PAN6 [YIL145C] | -
r_0842: pantothenate kinase | (R)-pantothenate + ATP -> (R)-4'-phosphopantothenic acid + ADP + H+ | cytoplasm | 2.7.1.33 | CAB1 [YDR531W] | -
r_0905: phosphopantothenate-cysteine ligase | (R)-4'-phosphopantothenic acid + CTP + L-cysteine -> CMP + diphosphate + H+ + N-[(R)-4-phosphonopantothenoyl]-L-cysteine | cytoplasm | 6.3.2.5 | CAB2 [YIL083C] | -
r_0906: phosphopantothenoylcysteine decarboxylase | H+ + N-[(R)-4-phosphonopantothenoyl]-L-cysteine -> CO2 + pantetheine 4'-phosphate | cytoplasm | 4.1.1.36 | CAB3 [YKL088W] and SIS2 [YKR072C] and VHS3 [YOR054C] | -
r_0841: pantetheine-phosphate adenylyltransferase | ATP + H+ + pantetheine 4'-phosphate -> 3'-dephospho-CoA + diphosphate | cytoplasm | 2.7.7.3 | CAB4 [YGR277C] | 19266201
r_1736: dephospho-CoA kinase | 3'-dephospho-CoA + ATP -> ADP + CoA + H+ | cytoplasm | - | CAB5 [YDR196C] | -
r_0063: 3-methyl-2-oxobutanoate hydroxymethyltransferase | 3-methyl-2-oxobutanoate + 5,10-methylenetetrahydrofolate + H2O -> 2-dehydropantoate + THF | mitochondrion | 2.1.2.11 | ECM31 [YBR176W] | -
r_1997: panthetheine-phosphate adenylyltransferase | ATP + H+ + pantetheine 4'-phosphate -> 3'-dephospho-CoA + diphosphate | mitochondrion | - | - | -

Genes: PAN5, ECM31, CAB4, CAB1, PAN6, CAB2, CAB3, SIS2, VHS3, CAB5